One subsystem of filtered-Reactions.tbl (DriesClose/Validation-PaRMMoSaHN), a genome-scale metabolic model of an organism or community that the file does not name: 15 reactions and 7 genes.

reaction | equation | compartment | EC | gene rule | PMID
D-Ribose 1,5-phosphomutase | Ribose 1-phosphate <=> ribose-5-phosphate | cytosol | 5.4.2.7, 2.7.5.6 | KMAKEL_08225 or KMAKEL_12635 | -
ATP:beta-D-glucose 6-phosphotransferase | beta-D-Glucose + ATP => H+ + ADP + beta-D-Glucose 6-phosphate | cytosol | 2.7.1.1, 2.7.1.2 | KMAKEL_04470 | -
alpha-D-glucose 1,6-phosphomutase | Glucose-1-phosphate <=> beta-D-Glucose 6-phosphate | cytosol | 5.4.2.2, 2.7.5.1 | KMAKEL_12635 | -
alpha-D-Hexose 1-phosphate 1,6-phosphomutase | alpha-D-Hexose 1-phosphate <=> alpha-D-Hexose 6-phosphate | cytosol | 5.4.2.2, 2.7.5.1 | KMAKEL_12635 | -
1,4-alpha-D-Glucan:orthophosphate alpha-D-glucosyltransferase | Phosphate + Starch => Glucose-1-phosphate + Amylose | cytosol | 2.4.1.1 | KMAKEL_06790 or KMAKEL_07480 or KMAKEL_11715 | -
alpha-D-Glucose 1-phosphate 1,6-phosphomutase | Glucose-1-phosphate <=> D-glucose-6-phosphate | cytosol | 5.4.2.2, 2.7.5.1 | KMAKEL_12635 | -
glycogen phosphorylase | Phosphate + branching glycogen <=> Glucose-1-phosphate + glycogen(n-1)branch | cytosol | 2.4.1.1 | KMAKEL_06790 or KMAKEL_07480 or KMAKEL_11715 | -
Amylomaltase (maltotriose) | Maltose + Amylotriose <=> D-Glucose + Maltotetraose | cytosol | 2.4.1.25, 2.4.1.3 | KMAKEL_06790 or KMAKEL_11715 or KMAKEL_13500 | -
ATP:D-glucose 6-phosphotransferase | D-Glucose + ATP => H+ + ADP + D-glucose-6-phosphate | cytosol | 2.7.1.1, 2.7.1.2 | KMAKEL_04470 | -
Amylomaltase (maltotetraose) | Maltose + Maltotetraose <=> D-Glucose + Maltopentaose | cytosol | 2.4.1.25, 2.4.1.3 | KMAKEL_06790 or KMAKEL_11715 or KMAKEL_13500 | -
Amylomaltase (maltopentaose) | Maltose + Maltopentaose <=> D-Glucose + Maltohexaose | cytosol | 2.4.1.25, 2.4.1.3 | KMAKEL_06790 or KMAKEL_11715 or KMAKEL_13500 | -
Amylomaltase (maltohexaose) | Maltose + Maltohexaose <=> D-Glucose + Maltoheptaose | cytosol | 2.4.1.25, 2.4.1.3 | KMAKEL_06790 or KMAKEL_11715 or KMAKEL_13500 | -
D-Ribose 1,5-phosphomutase | Ribose 1-phosphate <=> alpha-D-Ribose 5-phosphate | cytosol | 5.4.2.7, 2.7.5.6 | KMAKEL_08225 or KMAKEL_12635 | -
ATP:alpha-D-glucose 6-phosphotransferase | ATP + ALPHA-D-GLUCOSE => H+ + ADP + 6-O-phosphonato-alpha-D-glucopyranose | cytosol | 2.7.1.1, 2.7.1.2 | KMAKEL_04470 | -
R06185 | Phosphate + Dextrin => Glucose-1-phosphate + Amylose | cytosol | 2.4.1.1 | KMAKEL_06790 or KMAKEL_07480 or KMAKEL_11715 | -

Genes: KMAKEL_04470, KMAKEL_12635, KMAKEL_08225, KMAKEL_06790, KMAKEL_07480, KMAKEL_11715, KMAKEL_13500

Subsystem: glycogen degradation II